Nucleotide metabolism - Ectopseudomonas mendocina ymp
KEGG pathway pmy01232
Organism: Ectopseudomonas mendocina ymp (Prokaryotes > Bacteria > other Gammaproteobacteria > Ectopseudomonas)
Derived from the reference map by orthology, which does not show that the pathway is active here.
Class: Pathway map

## Deoxyribonucleotide biosynthesis, ADP/GDP/CDP/UDP => dATP/dGTP/dCTP/dUTP (module M00053, complete in this genome)
1. ADP => dADP. dADP + Thioredoxin disulfide + H2O <=> Thioredoxin + ADP (R02017, EC 1.17.4.1). Catalysed by ribonucleoside-diphosphate reductase alpha chain: Pmen_3151; ribonucleoside-diphosphate reductase beta chain: Pmen_3152.
2. dADP <=> dATP. ATP + dADP <=> ADP + dATP (R01137, EC 2.7.4.6). Catalysed by nucleoside-diphosphate kinase: Pmen_3504.
3. New starting compound: GDP => dGDP. dGDP + Thioredoxin disulfide + H2O <=> GDP + Thioredoxin (R02019, EC 1.17.4.1). Catalysed by ribonucleoside-diphosphate reductase alpha chain: Pmen_3151; ribonucleoside-diphosphate reductase beta chain: Pmen_3152.
4. dGDP <=> dGTP. ATP + dGDP <=> ADP + dGTP (R01857, EC 2.7.4.6). Catalysed by nucleoside-diphosphate kinase: Pmen_3504.
5. New starting compound: CDP => dCDP. dCDP + Thioredoxin disulfide + H2O <=> Thioredoxin + CDP (R02024, EC 1.17.4.1). Catalysed by ribonucleoside-diphosphate reductase alpha chain: Pmen_3151; ribonucleoside-diphosphate reductase beta chain: Pmen_3152.
6. dCDP <=> dCTP. ATP + dCDP <=> ADP + dCTP (R02326, EC 2.7.4.6). Catalysed by nucleoside-diphosphate kinase: Pmen_3504.
7. New starting compound: UDP <=> dUDP. dUDP + Thioredoxin disulfide + H2O <=> Thioredoxin + UDP (R02018, EC 1.17.4.1). Catalysed by ribonucleoside-diphosphate reductase alpha chain: Pmen_3151; ribonucleoside-diphosphate reductase beta chain: Pmen_3152.
8. dUDP <=> dUTP. ATP + dUDP <=> ADP + dUTP (R02331, EC 2.7.4.6). Catalysed by nucleoside-diphosphate kinase: Pmen_3504.

## Pyrimidine deoxyribonucleotide biosynthesis, UDP => dTTP (module M00938, complete in this genome)
1. UDP <=> dUDP. Reaction R02018 (Pmen_3151, Pmen_3152), as in step 7 of module M00053.
2. dUDP <=> dUTP. Reaction R02331 (Pmen_3504), as in step 8 of module M00053.
3. dUTP => dUMP. dUTP + H2O <=> dUMP + Diphosphate (R02100, EC 3.6.1.23). Catalysed by dUTP diphosphatase: Pmen_4378.
4. dUMP => dTMP. dUMP + 5,10-Methylenetetrahydrofolate <=> Dihydrofolate + dTMP (R02101, EC 2.1.1.45). Catalysed by thymidylate synthase: Pmen_4213.
5. dTMP => dTDP. ATP + dTMP <=> ADP + dTDP (R02094, EC 2.7.4.9). Catalysed by dTMP kinase: Pmen_1633.
6. dTDP <=> dTTP. ATP + dTDP <=> ADP + dTTP (R02093, EC 2.7.4.6). Catalysed by nucleoside-diphosphate kinase: Pmen_3504.

## Guanine ribonucleotide biosynthesis, IMP => GDP,GTP (module M00050, complete in this genome)
1. IMP => Xanthosine 5'-phosphate. IMP + NAD+ + H2O <=> Xanthosine 5'-phosphate + NADH + H+ (R01130, EC 1.1.1.205). Catalysed by IMP dehydrogenase: Pmen_3486.
2. Xanthosine 5'-phosphate => GMP. ATP + Xanthosine 5'-phosphate + Ammonia <=> AMP + Diphosphate + GMP (R01230, EC 6.3.5.2). Catalysed by GMP synthase (glutamine-hydrolysing): Pmen_2011, Pmen_3485. Alternatively: ATP + Xanthosine 5'-phosphate + L-Glutamine + H2O <=> AMP + Diphosphate + GMP + L-Glutamate (R01231, EC 6.3.5.2). Catalysed by GMP synthase (glutamine-hydrolysing): Pmen_2011, Pmen_3485.
3. GMP <=> GDP. ATP + GMP <=> ADP + GDP (R00332, EC 2.7.4.8). Catalysed by guanylate kinase: Pmen_4388.
4. GDP <=> GTP. ATP + GDP <=> ADP + GTP (R00330, EC 2.7.4.6). Catalysed by nucleoside-diphosphate kinase: Pmen_3504.

## Pyrimidine ribonucleotide biosynthesis, UMP => UDP/UTP,CDP/CTP (module M00052, complete in this genome)
1. UMP <=> UDP. ATP + UMP <=> ADP + UDP (R00158, EC 2.7.4.22). Catalysed by uridylate kinase: Pmen_3051.
2. UDP <=> UTP. ATP + UDP <=> ADP + UTP (R00156, EC 2.7.4.6). Catalysed by nucleoside-diphosphate kinase: Pmen_3504.
3. UTP => CTP. ATP + UTP + Ammonia <=> ADP + Orthophosphate + CTP (R00571, EC 6.3.4.2). Catalysed by CTP synthase: Pmen_3035. Alternatively: ATP + UTP + L-Glutamine + H2O <=> ADP + Orthophosphate + CTP + L-Glutamate (R00573, EC 6.3.4.2). Catalysed by CTP synthase: Pmen_3035.
4. CTP <=> CDP. ATP + CDP <=> ADP + CTP (R00570, EC 2.7.4.6). Catalysed by nucleoside-diphosphate kinase: Pmen_3504.

## Adenine ribonucleotide degradation, AMP => Urate (module M00958, complete in this genome)
1. AMP => IMP. Reaction R00181. No gene is listed for this step.
2. IMP => Inosine. IMP + H2O <=> Inosine + Orthophosphate (R01126, EC 3.1.3.5, 3.1.3.-). Catalysed by 5'-nucleotidase: Pmen_2548; 5'/3'-nucleotidase: Pmen_3024; 5'-nucleotidase / UDP-sugar diphosphatase: Pmen_1038; GMP/IMP 5'-nucleotidase: Pmen_0392.
3. From the substrate of step 1: AMP => Adenosine. AMP + H2O <=> Adenosine + Orthophosphate (R00183, EC 3.1.3.5). Catalysed by 5'-nucleotidase: Pmen_2548; 5'/3'-nucleotidase: Pmen_3024; 5'-nucleotidase / UDP-sugar diphosphatase: Pmen_1038.
4. Adenosine => Inosine. Adenosine + H2O <=> Inosine + Ammonia (R01560, EC 3.5.4.4). Catalysed by purine-nucleoside/S-methyl-5'-thioadenosine phosphorylase / adenosine deaminase: Pmen_0970.
5. Inosine <=> Hypoxanthine. Inosine + Orthophosphate <=> Hypoxanthine + alpha-D-Ribose 1-phosphate (R01863, EC 2.4.2.1). Catalysed by purine-nucleoside/S-methyl-5'-thioadenosine phosphorylase / adenosine deaminase: Pmen_0970; purine/pyrimidine-nucleoside phosphorylase: Pmen_2513.
6. Hypoxanthine => Xanthine. Hypoxanthine + NAD+ + H2O <=> Xanthine + NADH + H+ (R01768, EC 1.17.1.4). Catalysed by xanthine dehydrogenase YagR molybdenum-binding subunit: Pmen_2345; xanthine dehydrogenase YagS FAD-binding subunit: Pmen_2346; xanthine dehydrogenase small subunit: Pmen_2751; xanthine dehydrogenase large subunit: Pmen_2752; xanthine dehydrogenase YagT iron-sulfur-binding subunit: Pmen_2347.
7. Xanthine => Urate. Xanthine + NAD+ + H2O <=> Urate + NADH + H+ (R02103, EC 1.17.1.4). Catalysed by xanthine dehydrogenase YagR molybdenum-binding subunit: Pmen_2345; xanthine dehydrogenase YagS FAD-binding subunit: Pmen_2346; xanthine dehydrogenase small subunit: Pmen_2751; xanthine dehydrogenase large subunit: Pmen_2752; xanthine dehydrogenase YagT iron-sulfur-binding subunit: Pmen_2347.

## Adenine ribonucleotide biosynthesis, IMP => ADP,ATP (module M00049, complete in this genome)
1. IMP => N6-(1,2-Dicarboxyethyl)-AMP. GTP + IMP + L-Aspartate <=> GDP + Orthophosphate + N6-(1,2-Dicarboxyethyl)-AMP (R01135, EC 6.3.4.4). Catalysed by adenylosuccinate synthase: Pmen_0641.
2. N6-(1,2-Dicarboxyethyl)-AMP => AMP. N6-(1,2-Dicarboxyethyl)-AMP <=> Fumarate + AMP (R01083, EC 4.3.2.2). Catalysed by adenylosuccinate lyase: Pmen_2402.
3. AMP <=> ADP. ATP + AMP <=> 2 ADP (R00127, EC 2.7.4.3). Catalysed by adenylate kinase: Pmen_3359.
4. ADP <=> ATP. ATP + NDP <=> ADP + Nucleoside triphosphate (R00331, EC 2.7.4.6). Catalysed by nucleoside-diphosphate kinase: Pmen_3504.

## Guanine ribonucleotide degradation, GMP => Urate (module M00959, complete in this genome)
1. GMP => Guanosine. GMP + H2O <=> Guanosine + Orthophosphate (R01227, EC 3.1.3.5, 3.1.3.-). Catalysed by 5'-nucleotidase: Pmen_2548; 5'/3'-nucleotidase: Pmen_3024; 5'-nucleotidase / UDP-sugar diphosphatase: Pmen_1038; GMP/IMP 5'-nucleotidase: Pmen_0392.
2. Guanosine <=> Guanine. Guanosine + Orthophosphate <=> Guanine + alpha-D-Ribose 1-phosphate (R02147, EC 2.4.2.1). Catalysed by purine-nucleoside/S-methyl-5'-thioadenosine phosphorylase / adenosine deaminase: Pmen_0970; purine/pyrimidine-nucleoside phosphorylase: Pmen_2513.
3. Guanine => Xanthine. Guanine + H2O <=> Xanthine + Ammonia (R01676, EC 3.5.4.3). Catalysed by guanine deaminase: Pmen_2754.
4. Xanthine => Urate. Reaction R02103 (Pmen_2345, Pmen_2346, Pmen_2751, Pmen_2752, Pmen_2347), as in step 7 of module M00958.

## Further reactions
- AMP => Adenine. AMP + H2O <=> Adenine + D-Ribose 5-phosphate (R00182, EC 3.2.2.4). Catalysed by AMP nucleosidase: Pmen_3750; pyrimidine/purine-5'-nucleotide nucleosidase: Pmen_0422.
- Adenine <=> AMP. AMP + Diphosphate <=> Adenine + 5-Phospho-alpha-D-ribose 1-diphosphate (R00190, EC 2.4.2.7). Catalysed by adenine phosphoribosyltransferase: Pmen_2616.
- Adenine => Hypoxanthine. Adenine + H2O <=> Hypoxanthine + Ammonia (R01244, EC 3.5.4.2). Catalysed by adenine deaminase: Pmen_3706.
- Hypoxanthine => IMP. IMP + Diphosphate <=> Hypoxanthine + 5-Phospho-alpha-D-ribose 1-diphosphate (R01132, EC 2.4.2.8). Catalysed by hypoxanthine phosphoribosyltransferase: Pmen_0947.
- dGTP => Deoxyguanosine. dGTP + H2O <=> Deoxyguanosine + Triphosphate (R01856, EC 3.1.5.1). Catalysed by dGTPase: Pmen_3004.
- dGMP => Deoxyguanosine. dGMP + H2O <=> Deoxyguanosine + Orthophosphate (R01968, EC 3.1.3.5, 3.1.3.89). Catalysed by 5'-nucleotidase: Pmen_2548; 5'/3'-nucleotidase: Pmen_3024; 5'-nucleotidase: Pmen_3991; 5'-nucleotidase / UDP-sugar diphosphatase: Pmen_1038.
- Guanine => GMP. GMP + Diphosphate <=> Guanine + 5-Phospho-alpha-D-ribose 1-diphosphate (R01229, EC 2.4.2.22, 2.4.2.8). Catalysed by hypoxanthine phosphoribosyltransferase: Pmen_0947; xanthine phosphoribosyltransferase: Pmen_0251.
- dGMP <=> dGDP. ATP + dGMP <=> ADP + dGDP (R02090, EC 2.7.4.8). Catalysed by guanylate kinase: Pmen_4388.
- CMP => Cytosine. CMP + H2O <=> Cytosine + D-Ribose 5-phosphate (R00510, EC 3.2.2.10). Catalysed by pyrimidine/purine-5'-nucleotide nucleosidase: Pmen_0422.
- Cytosine => Uracil. Cytosine + H2O <=> Uracil + Ammonia (R00974, EC 3.5.4.1). Catalysed by cytosine/creatinine deaminase: Pmen_3834.
- Uracil => UMP. UMP + Diphosphate <=> Uracil + 5-Phospho-alpha-D-ribose 1-diphosphate (R00966, EC 2.4.2.9). Catalysed by uracil phosphoribosyltransferase: Pmen_0946; pyrimidine operon attenuation protein / uracil phosphoribosyltransferase: Pmen_0398.
- UMP => Uridine. UMP + H2O <=> Uridine + Orthophosphate (R00963, EC 3.1.3.5). Catalysed by 5'-nucleotidase: Pmen_2548; 5'/3'-nucleotidase: Pmen_3024; 5'-nucleotidase / UDP-sugar diphosphatase: Pmen_1038.
- UMP => Uracil. UMP + H2O <=> Uracil + D-Ribose 5-phosphate (R12955, EC 3.2.2.10). Catalysed by pyrimidine/purine-5'-nucleotide nucleosidase: Pmen_0422.
- Uridine <=> Uracil. Uridine + Orthophosphate <=> Uracil + alpha-D-Ribose 1-phosphate (R01876, EC 2.4.2.2). Catalysed by purine/pyrimidine-nucleoside phosphorylase: Pmen_2513.
- CMP => Cytidine. CMP + H2O <=> Cytidine + Orthophosphate (R00511, EC 3.1.3.5). Catalysed by 5'-nucleotidase: Pmen_2548; 5'/3'-nucleotidase: Pmen_3024; 5'-nucleotidase / UDP-sugar diphosphatase: Pmen_1038.
- CMP <=> CDP. ATP + CMP <=> ADP + CDP (R00512, EC 2.7.4.25). Catalysed by CMP/dCMP kinase: Pmen_1853.
- Cytidine <=> Cytosine. Cytidine + Orthophosphate <=> Cytosine + alpha-D-Ribose 1-phosphate (R02296, EC 2.4.2.2). Catalysed by purine/pyrimidine-nucleoside phosphorylase: Pmen_2513.
- dUMP => dUDP. ATP + dUMP <=> ADP + dUDP (R02098, EC 2.7.4.9). Catalysed by dTMP kinase: Pmen_1633.
- dUMP => Deoxyuridine. dUMP + H2O <=> Deoxyuridine + Orthophosphate (R02102, EC 3.1.3.5, 3.1.3.89). Catalysed by 5'-nucleotidase: Pmen_2548; 5'/3'-nucleotidase: Pmen_3024; 5'-nucleotidase: Pmen_3991; 5'-nucleotidase / UDP-sugar diphosphatase: Pmen_1038.
- dCMP => Deoxycytidine. dCMP + H2O <=> Deoxycytidine + Orthophosphate (R01664, EC 3.1.3.5, 3.1.3.89). Catalysed by 5'-nucleotidase: Pmen_2548; 5'/3'-nucleotidase: Pmen_3024; 5'-nucleotidase: Pmen_3991; 5'-nucleotidase / UDP-sugar diphosphatase: Pmen_1038.
- dCMP <=> dCDP. ATP + dCMP <=> ADP + dCDP (R01665, EC 2.7.4.25). Catalysed by CMP/dCMP kinase: Pmen_1853.
- dCTP => dUTP. dCTP + H2O <=> dUTP + Ammonia (R02325, EC 3.5.4.13). Catalysed by dCTP deaminase: Pmen_1408.
- dTMP => Thymidine. dTMP + H2O <=> Thymidine + Orthophosphate (R01569, EC 3.1.3.5, 3.1.3.89). Catalysed by 5'-nucleotidase: Pmen_2548; 5'/3'-nucleotidase: Pmen_3024; 5'-nucleotidase: Pmen_3991; 5'-nucleotidase / UDP-sugar diphosphatase: Pmen_1038.
- dTMP => Thymine. dTMP + H2O <=> Thymine + 2-Deoxy-D-ribose 1-phosphate (R12956, EC 3.2.2.10). Catalysed by pyrimidine/purine-5'-nucleotide nucleosidase: Pmen_0422.
- Thymidine <=> Thymine. Thymidine + Orthophosphate <=> Thymine + 2-Deoxy-D-ribose 1-phosphate (R01570, EC 2.4.2.2). Catalysed by purine/pyrimidine-nucleoside phosphorylase: Pmen_2513.
- dTTP => dTMP. dTTP + H2O <=> dTMP + Diphosphate (R11323, EC 3.6.1.9, 3.6.1.-). Catalysed by nucleoside triphosphate diphosphatase: Pmen_1736; nucleoside triphosphate pyrophosphatase: Pmen_0859.
- Adenosine <=> Adenine. Adenosine + Orthophosphate <=> Adenine + alpha-D-Ribose 1-phosphate (R01561, EC 2.4.2.1). Catalysed by purine-nucleoside/S-methyl-5'-thioadenosine phosphorylase / adenosine deaminase: Pmen_0970; purine/pyrimidine-nucleoside phosphorylase: Pmen_2513.
- Xanthine => Xanthosine 5'-phosphate. Xanthosine 5'-phosphate + Diphosphate <=> Xanthine + 5-Phospho-alpha-D-ribose 1-diphosphate (R02142, EC 2.4.2.22, 2.4.2.8). Catalysed by hypoxanthine phosphoribosyltransferase: Pmen_0947; xanthine phosphoribosyltransferase: Pmen_0251.
- Xanthosine 5'-phosphate => Xanthosine. Xanthosine 5'-phosphate + H2O <=> Xanthosine + Orthophosphate (R02719, EC 3.1.3.5). Catalysed by 5'-nucleotidase: Pmen_2548; 5'/3'-nucleotidase: Pmen_3024; 5'-nucleotidase / UDP-sugar diphosphatase: Pmen_1038.
- Xanthosine <=> Xanthine. Xanthosine + Orthophosphate <=> Xanthine + alpha-D-Ribose 1-phosphate (R02297, EC 2.4.2.1). Catalysed by purine/pyrimidine-nucleoside phosphorylase: Pmen_2513.
- ATP => AMP. ATP + H2O <=> AMP + Diphosphate (R00087, EC 3.6.1.9). Catalysed by nucleoside triphosphate diphosphatase: Pmen_1736.
- GTP => GMP. GTP + H2O <=> GMP + Diphosphate (R00426, EC 3.6.1.9). Catalysed by nucleoside triphosphate diphosphatase: Pmen_1736.
- UTP => UMP. UTP + H2O <=> UMP + Diphosphate (R00662, EC 3.6.1.9, 3.6.1.-). Catalysed by nucleoside triphosphate diphosphatase: Pmen_1736; nucleoside triphosphate pyrophosphatase: Pmen_0859; UTP pyrophosphatase: Pmen_0466.
- CTP => CMP. CTP + H2O <=> CMP + Diphosphate (R00515, EC 3.6.1.9, 3.6.1.-). Catalysed by nucleoside triphosphate diphosphatase: Pmen_1736; nucleoside triphosphate pyrophosphatase: Pmen_0859.
- XTP => Xanthosine 5'-phosphate. XTP + H2O <=> Xanthosine 5'-phosphate + Diphosphate (R02720, EC 3.6.1.66). Catalysed by XTP/dITP diphosphohydrolase: Pmen_4158.
- dIDP <=> dITP. ATP + dIDP <=> ADP + dITP (R03530, EC 2.7.4.6). Catalysed by nucleoside-diphosphate kinase: Pmen_3504.
- dITP => 2'-Deoxyinosine 5'-phosphate. dITP + H2O <=> 2'-Deoxyinosine 5'-phosphate + Diphosphate (R03531, EC 3.6.1.66). Catalysed by XTP/dITP diphosphohydrolase: Pmen_4158.
- 2'-Deoxyinosine 5'-phosphate => Deoxyinosine. 2'-Deoxyinosine 5'-phosphate + H2O <=> Deoxyinosine + Orthophosphate (R12958, EC 3.1.3.5, 3.1.3.89). Catalysed by 5'-nucleotidase: Pmen_2548; 5'/3'-nucleotidase: Pmen_3024; 5'-nucleotidase: Pmen_3991; 5'-nucleotidase / UDP-sugar diphosphatase: Pmen_1038.
- IDP <=> ITP. ATP + IDP <=> ADP + ITP (R00722, EC 2.7.4.6). Catalysed by nucleoside-diphosphate kinase: Pmen_3504.
- dAMP <=> dADP. ATP + dAMP <=> ADP + dADP (R01547, EC 2.7.4.3). Catalysed by adenylate kinase: Pmen_3359.
- dAMP => Deoxyadenosine. dAMP + H2O <=> Deoxyadenosine + Orthophosphate (R02088, EC 3.1.3.5, 3.1.3.89). Catalysed by 5'-nucleotidase: Pmen_2548; 5'/3'-nucleotidase: Pmen_3024; 5'-nucleotidase: Pmen_3991; 5'-nucleotidase / UDP-sugar diphosphatase: Pmen_1038.

## Modules complete in this genome
- Adenine ribonucleotide biosynthesis, IMP => ADP,ATP (M00049)
- Guanine ribonucleotide biosynthesis, IMP => GDP,GTP (M00050)
- Pyrimidine ribonucleotide biosynthesis, UMP => UDP/UTP,CDP/CTP (M00052)
- Deoxyribonucleotide biosynthesis, ADP/GDP/CDP/UDP => dATP/dGTP/dCTP/dUTP (M00053)
- Pyrimidine deoxyribonucleotide biosynthesis, UDP => dTTP (M00938)
- Guanine ribonucleotide degradation, GMP => Urate (M00959)
- Adenine ribonucleotide degradation, AMP => Urate (M00958)
